filtered-Reactions.tbl (DriesClose/Validation-PaRMMoSaHN): putrescine degradation III
Organism: an organism or community that the file does not name
18 reactions and 2 genes.

1. Tryptamine:oxygen oxidoreductase(deaminating)(flavin-containing) (rxn01564_c0), EC 1.4.3.4, 1.4.3.9
   H2O + O2 + Tryptamine -> H2O2 + NH3 + Indoleacetaldehyde  (cytosol)
   Genes: NOEMGP_16525 or NOEMGP_16685
   KEGG R02173; MetaNetX MNXR104952

2. Tyramine:oxygen oxidoreductase(deaminating)(flavin-containing) (rxn01715_c0), EC 1.4.3.4, 1.4.3.9
   H2O + O2 + Tyramine -> H2O2 + NH3 + 4-Hydroxyphenylacetaldehyde  (cytosol)
   Genes: NOEMGP_16525 or NOEMGP_16685
   KEGG R02382; MetaNetX MNXR104996

3. Aminoacetone:oxygen oxidoreductase(deaminating)(flavin-containing) (rxn01833_c0), EC 1.4.3.4, 1.4.3.9
   H2O + O2 + Aminoacetone -> H2O2 + NH3 + 2-Oxopropanal  (cytosol)
   Genes: NOEMGP_16525 or NOEMGP_16685
   KEGG R02529; MetaNetX MNXR95149

4. 4-[(1R)-2-Amino-1-hydroxyethyl]-1,2-benzenediol:oxygen oxidoreductase(deaminating)(flavin-containing) (rxn01836_c0), EC 1.4.3.4, 1.4.3.9
   H2O + O2 + Arterenol -> H2O2 + NH3 + 3,4-Dihydroxymandelaldehyde  (cytosol)
   Genes: NOEMGP_16525 or NOEMGP_16685
   KEGG R02532; MetaNetX MNXR94988

5. Phenethylamine:oxygen oxidoreductase (deaminating) (rxn01903_c0), EC 1.4.3.4, 1.4.3.9
   H2O + O2 + Phenethylamine -> H2O2 + NH3 + alpha-Tolualdehyde  (cytosol)
   Genes: NOEMGP_16525 or NOEMGP_16685
   KEGG R02613; MetaNetX MNXR102461

6. 5-Hydroxytryptamine:oxygen oxidoreductase(deaminating)(flavin-containing) (rxn02081_c0), EC 1.4.3.4, 1.4.3.9
   H2O + O2 + Serotonin -> H2O2 + NH3 + 5-Hydroxyindoleacetaldehyde  (cytosol)
   Genes: NOEMGP_16525 or NOEMGP_16685
   KEGG R02908; MetaNetX MNXR95082

7. 4-[(1R)-1-Hydroxy-2-(methylamino)ethyl]-1,2-benzenediol:oxygen oxidoreductase(deaminating)(flavin-containing) (rxn02087_c0), EC 1.4.3.4, 1.4.3.9
   H2O + O2 + L-Adrenaline -> H2O2 + 3,4-Dihydroxymandelaldehyde + Methanamine  (cytosol)
   Genes: NOEMGP_16525 or NOEMGP_16685
   KEGG R02919; MetaNetX MNXR107825

8. N-Acetylputrescine:oxygen oxidoreductase(deaminating)(flavin-containing) (rxn02826_c0), EC 1.4.3.4, 1.4.3.9
   H2O + O2 + N-Acetylputrescine -> H2O2 + NH3 + N4-Acetylaminobutanal  (cytosol)
   Genes: NOEMGP_16525 or NOEMGP_16685
   KEGG R04025; MetaNetX MNXR95900

9. 4-(2-Aminoethyl)-1,2-benzenediol:oxygen oxidoreductase(deaminating)(flavin-containing) (rxn02993_c0), EC 1.4.3.4, 1.4.3.9
   H2O + O2 + Dopamine -> H2O2 + NH3 + Protocatechuatealdehyde  (cytosol)
   Genes: NOEMGP_16525 or NOEMGP_16685
   KEGG R04300; MetaNetX MNXR94989

10. N-Methylhistamine:oxygen oxidoreductase (deaminating) (copper-containing) (rxn03195_c0), EC 1.4.3.4, 1.4.3.9
   H2O + O2 + 3-Methylhistamine -> H2O2 + NH3 + Methylimidazoleacetaldehyde  (cytosol)
   Genes: NOEMGP_16525 or NOEMGP_16685
   KEGG R04674; MetaNetX MNXR109037

11. 3-Methoxytyramine:oxygen oxidoreductase (deaminating) (copper-containing) (rxn03342_c0), EC 1.4.3.4, 1.4.3.9
   H2O + O2 + 3-Methoxytyramine -> H2O2 + NH3 + 3-Methoxy-4-hydroxyphenylacetaldehyde  (cytosol)
   Genes: NOEMGP_16525 or NOEMGP_16685
   KEGG R04890; MetaNetX MNXR94931

12. L-Normetanephrine:oxygen oxidoreductase (deaminating) (copper-containing) (rxn03345_c0), EC 1.4.3.4, 1.4.3.9
   H2O + O2 + L-Normetanephrine -> H2O2 + NH3 + 3-Methoxy-4-hydroxyphenylglycolaldehyde  (cytosol)
   Genes: NOEMGP_16525 or NOEMGP_16685
   KEGG R04893; MetaNetX MNXR109198

13. L-Metanephrine:oxygen oxidoreductase (deaminating) (flavin-containing) (rxn03346_c0), EC 1.4.3.4, 1.4.3.9
   H2O + O2 + L-Metanephrine -> H2O2 + Methanamine + 3-Methoxy-4-hydroxyphenylglycolaldehyde  (cytosol)
   Genes: NOEMGP_16525 or NOEMGP_16685
   KEGG R04894; MetaNetX MNXR109199

14. 3-Hydroxykynurenamine:oxygen oxidoreductase(deaminating)(flavin-containing) (rxn03358_c0), EC 1.4.3.4, 1.4.3.9
   O2 + 3-Hydroxykynurenamine -> H2O2 + NH3 + Quinoline-4,8-diol  (cytosol)
   Genes: NOEMGP_16525 or NOEMGP_16685
   KEGG R04907; MetaNetX MNXR94907

15. 5-Hydroxykynurenamine:oxygen oxidoreductase(deaminating)(flavin-containing) (rxn03359_c0), EC 1.4.3.4, 1.4.3.9
   O2 + 5-Hydroxykynurenamine -> H2O2 + NH3 + Quinoline-4,6-diol  (cytosol)
   Genes: NOEMGP_16525 or NOEMGP_16685

16. didemethylcitalopram:oxygen oxidoreductase(deaminating)(flavin-containing) (rxn11875_c0), EC 1.4.3.4, 1.4.3.9
   H2O + O2 + Didemethylcitalopram -> H2O2 + NH3 + Citalopram aldehyde  (cytosol)
   Genes: NOEMGP_16525 or NOEMGP_16685
   KEGG R08348; MetaNetX MNXR97217

17. Citalopram:oxygen oxidoreductase(deaminating)(flavin-containing) (rxn12038_c0), EC 1.4.3.4, 1.4.3.9
   H2O + O2 + Citalopram -> H2O2 + Citalopram aldehyde + (CH3)2NH  (cytosol)
   Genes: NOEMGP_16525 or NOEMGP_16685
   KEGG R08346; MetaNetX MNXR111897

18. Demethylcitalopram:oxygen oxidoreductase(deaminating)(flavin-containing) (rxn12039_c0), EC 1.4.3.4, 1.4.3.9
   H2O + O2 + Demethylcitalopram -> H2O2 + Methanamine + Citalopram aldehyde  (cytosol)
   Genes: NOEMGP_16525 or NOEMGP_16685
   KEGG R08347; MetaNetX MNXR111898

Genes: NOEMGP_16525, NOEMGP_16685